Prevotella copri CB7, DSM 18205 (cgj-tang/MAMBO_MCMC_run): Lipopolysaccharide Biosynthesis / Recycling
Organism: Segatella copri DSM 18205
10 reactions and 21 genes.
The model file names no subsystems; reactions are grouped by the subsystem or pathway that their identifiers have in BiGG, VMH, KEGG or MetaCyc, so a group may be only a fragment of its pathway.

1. Endotoxin Synthesis (lauroyl transferase) (EDTXS1), EC 2.3.1.-
   Dodecanoyl-ACP (n-C12:0ACP) + KDO(2)-lipid IV(A) => acyl carrier protein + KDO(2)-lipid IV(A) with laurate  (cytosol)
   Genes: 0000000.0.peg.1960 or 0000000.0.peg.4300

2. UDP-N-acetylglucosamine acyltransferase (UAGAAT), EC 2.3.1.129
   (R)-3-Hydroxytetradecanoyl-[acyl-carrier protein] + UDP-N-acetyl-alpha-D-glucosamine(2-) <=> acyl carrier protein + UDP-3-O-(3-hydroxytetradecanoyl)-N-acetylglucosamine  (cytosol)
   Genes: 0000000.0.peg.354 or 0000000.0.peg.3552 or 0000000.0.peg.5103 or 0000000.0.peg.53

3. D-glycero-D-manno-heptose 1,7-bisphosphate phosphatase (GMHEPPA), EC 3.1.3.82, 3.1.3.83
   D-Glycero-D-manno-heptose 1,7-bisphosphate + H2O => D-Glycero-D-manno-heptose 1-phosphate + phosphate  (cytosol)
   Genes: 0000000.0.peg.5422

4. 3-deoxy-manno-octulosonate-8-phosphatase (KDOPP), EC 3.1.3.45
   H2O + 3-Deoxy-D-manno-octulosonate 8-phosphate => 3-Deoxy-D-manno-2-octulosonate + phosphate  (cytosol)
   Genes: 0000000.0.peg.190 or 0000000.0.peg.4761

5. 3-deoxy-manno-octulosonate cytidylyltransferase (KDOCT2), EC 2.7.7.38
   CTP + 3-Deoxy-D-manno-2-octulosonate => CMP-3-deoxy-D-manno-octulosonate + Diphosphate  (cytosol)
   Genes: 0000000.0.peg.2495 or 0000000.0.peg.3112

6. 3-deoxy-D-manno-octulosonic acid transferase (MOAT), EC 2.4.99.12
   CMP-3-deoxy-D-manno-octulosonate + 2,3,23-Tetrakis(beta-hydroxymyristoyl)-D-glucosaminyl-1,6-beta-D-glucosamine 1,4-bisphosphate => CMP + H+ + KDO-lipid IV(A)  (cytosol)
   Genes: 0000000.0.peg.1774 or 0000000.0.peg.4924

7. UDP-3-O-(3-hydroxymyristoyl)glucosamine acyltransferase (U23GAAT), EC 2.3.1.191
   (R)-3-Hydroxytetradecanoyl-[acyl-carrier protein] + UDP-3-O-(3-hydroxytetradecanoyl)-D-glucosamine => acyl carrier protein + H+ + UDP-2,3-bis(3-hydroxytetradecanoyl)glucosamine  (cytosol)
   Genes: 0000000.0.peg.3554 or 0000000.0.peg.55

8. Lipid A disaccaride synthase (LPADSS), EC 2.4.1.182
   2,3-Bis(3-hydroxytetradecanoyl)-beta-D-glucosaminyl 1-phosphate + UDP-2,3-bis(3-hydroxytetradecanoyl)glucosamine => H+ + Lipid A Disaccharide + UDP  (cytosol)
   Genes: 0000000.0.peg.1555 or 0000000.0.peg.3479

9. Tetraacyldisaccharide 4kinase (TDSK), EC 2.7.1.130
   ATP + Lipid A Disaccharide => ADP + H+ + 2,3,23-Tetrakis(beta-hydroxymyristoyl)-D-glucosaminyl-1,6-beta-D-glucosamine 1,4-bisphosphate  (cytosol)
   Genes: 0000000.0.peg.2719 or 0000000.0.peg.430

10. UDP-sugar hydrolase (USHD), EC 3.6.1.45
   H2O + UDP-2,3-bis(3-hydroxytetradecanoyl)glucosamine => 2 H+ + 2,3-Bis(3-hydroxytetradecanoyl)-beta-D-glucosaminyl 1-phosphate + UMP  (cytosol)
   Genes: 0000000.0.peg.2229 and 0000000.0.peg.3831